EMBL GEMs Pseudomonas fluorescens F113: Folate Metabolism
Organism: Pseudomonas fluorescens F113
10 reactions and 19 genes.
The model file names no subsystems; reactions are grouped by the subsystem or pathway that their identifiers have in BiGG, VMH, KEGG or MetaCyc, so a group may be only a fragment of its pathway.

1. Glycolaldehyde dehydrogenase (GCALDD), EC 1.2.1.21
   Glycolaldehyde + H2O + NAD+ => Glycolate + 2 H+ + NADH  (cytosol)
   Genes: WP_014337617.1 or WP_014337972.1 or WP_014338079.1 or WP_014338267.1

2. 2-amino-4-hydroxy-6-hydroxymethyldihydropteridine diphosphokinase (HPPK)
   ATP + 2 Amino 4 hydroxy 6 hydroxymethyl 7 8 dihydropteridine => AMP + H+ + 2 Amino 4 hydroxy 6 hydroxymethyl 7 8 dihydropteridine diphosphate  (cytosol)
   Genes: WP_014340241.1

3. Dihydropteroate synthase (FOLD3), EC 2.5.1.15
   4-Aminobenzoate + 2 Amino 4 hydroxy 6 hydroxymethyl 7 8 dihydropteridine diphosphate => Dihydropteroate + Diphosphate  (cytosol)
   Genes: WP_014336573.1

4. Aminomethyltransferase (FOMETRi), EC 2.1.2.10
   5-Formyltetrahydrofolate + H+ => H2O + 5,10-Methenyltetrahydrofolate  (cytosol)
   Genes: WP_014340779.1

5. Methenyltetrahydrofolate cyclohydrolase (MTHFC), EC 3.5.4.9
   H2O + 5,10-Methenyltetrahydrofolate <=> 10-Formyltetrahydrofolate + H+  (cytosol)
   Genes: WP_014338947.1 or WP_014338953.1 or folD

6. Formyltetrahydrofolate deformylase (FTHFD), EC 3.5.1.10
   10-Formyltetrahydrofolate + H2O => Formate + H+ + 5,6,7,8-Tetrahydrofolate  (cytosol)
   Genes: WP_003205089.1 or WP_014338948.1 or purU

7. Glycine Cleavage System (GLYCL), EC 2.1.2.10
   Glycine + NAD+ + 5,6,7,8-Tetrahydrofolate => CO2 + 5,10-Methylenetetrahydrofolate + NADH + Ammonium  (cytosol)
   Genes: WP_014339582.1 and gcvH and WP_014339902.1 and WP_014339903.1

8. Methylenetetrahydrofolate dehydrogenase (NADP) (MTHFD), EC 1.5.1.5
   5,10-Methylenetetrahydrofolate + NADP+ <=> 5,10-Methenyltetrahydrofolate + NADPH  (cytosol)
   Genes: WP_014338947.1 or WP_014338953.1 or folD

9. Tetrahydrofolate aminomethyltransferase (THFAT), EC 2.1.2.10
   H2O + 5,10-Methenyltetrahydrofolate => 5-Formyltetrahydrofolate + H+  (cytosol)
   Genes: WP_014340127.1

10. 5 10 methylenetetrahydrofolatereductase  NADPH (MTHFR3), EC 1.5.1.20
   2 H+ + 5,10-Methylenetetrahydrofolate + NADPH => 5-Methyltetrahydrofolate + NADP+  (cytosol)
   Genes: WP_014340641.1